Pathway: Phenylalanine, tyrosine and tryptophan biosynthesis - Planctomyces sp. SH-PL14
KEGG pathway pls00400
Organism: Planctomyces sp. SH-PL14 (Prokaryotes > Bacteria > Planctomycetota > Planctomyces)
Projected from a reference pathway through KEGG orthologs, so not all of it need apply to this organism.
Class: Metabolism > Amino acid metabolism

Shikimate pathway, phosphoenolpyruvate + erythrose-4P => chorismate (module M00022, complete in this genome)
1. Phosphoenolpyruvate + D-Erythrose 4-phosphate => 2-Dehydro-3-deoxy-D-arabino-heptonate 7-phosphate. Phosphoenolpyruvate + D-Erythrose 4-phosphate + H2O <=> 2-Dehydro-3-deoxy-D-arabino-heptonate 7-phosphate + Orthophosphate (R01826, EC 2.5.1.54). Catalysed by 3-deoxy-7-phosphoheptulonate synthase: aroF_2 (VT03_15920), aroF_1 (VT03_05445).
2. 2-Dehydro-3-deoxy-D-arabino-heptonate 7-phosphate => 3-Dehydroquinate. 2-Dehydro-3-deoxy-D-arabino-heptonate 7-phosphate <=> 3-Dehydroquinate + Orthophosphate (R03083, EC 4.2.3.4). Catalysed by 3-dehydroquinate synthase: aroB_2 (VT03_15990), aroB_1 (VT03_02440).
3. 3-Dehydroquinate <=> 3-Dehydroshikimate. 3-Dehydroquinate <=> 3-Dehydroshikimate + H2O (R03084, EC 4.2.1.10). Catalysed by 3-dehydroquinate dehydratase / shikimate dehydrogenase: aroE_2 (VT03_26295), aroE_3 (VT03_29900).
4. 3-Dehydroshikimate <=> Shikimate. Shikimate + NADP+ <=> 3-Dehydroshikimate + NADPH + H+ (R02413, EC 1.1.1.25). Catalysed by 3-dehydroquinate dehydratase / shikimate dehydrogenase: aroE_2, aroE_3.
5. Shikimate => Shikimate 3-phosphate. ATP + Shikimate <=> ADP + Shikimate 3-phosphate (R02412, EC 2.7.1.71). Catalysed by shikimate kinase: aroK (VT03_28480); shikimate kinase / 3-dehydroquinate synthase: aroB_1.
6. Shikimate 3-phosphate <=> 5-O-(1-Carboxyvinyl)-3-phosphoshikimate. Phosphoenolpyruvate + Shikimate 3-phosphate <=> Orthophosphate + 5-O-(1-Carboxyvinyl)-3-phosphoshikimate (R03460, EC 2.5.1.19). Catalysed by 3-phosphoshikimate 1-carboxyvinyltransferase: aroA (VT03_11515).
7. 5-O-(1-Carboxyvinyl)-3-phosphoshikimate => Chorismate. 5-O-(1-Carboxyvinyl)-3-phosphoshikimate <=> Chorismate + Orthophosphate (R01714, EC 4.2.3.5). Catalysed by chorismate synthase: aroC (VT03_06970).

Tryptophan biosynthesis, chorismate => tryptophan (module M00023, complete in this genome)
1. Chorismate => Anthranilate. Chorismate + Ammonia <=> Anthranilate + Pyruvate + H2O (R00985, EC 4.1.3.27). Catalysed by anthranilate synthase component I: trpE (VT03_26850); anthranilate synthase component II: trpG (VT03_13850). Alternatively: Chorismate + L-Glutamine <=> Anthranilate + Pyruvate + L-Glutamate (R00986, EC 4.1.3.27). Catalysed by anthranilate synthase component I: trpE; anthranilate synthase component II: trpG.
2. Anthranilate <=> N-(5-Phospho-D-ribosyl)anthranilate. N-(5-Phospho-D-ribosyl)anthranilate + Diphosphate <=> Anthranilate + 5-Phospho-alpha-D-ribose 1-diphosphate (R01073, EC 2.4.2.18). Catalysed by anthranilate phosphoribosyltransferase: trpD (VT03_25790).
3. N-(5-Phospho-D-ribosyl)anthranilate <=> 1-(2-Carboxyphenylamino)-1-deoxy-D-ribulose 5-phosphate (R03509, EC 5.3.1.24). Catalysed by phosphoribosylanthranilate isomerase: trpF (VT03_04105); phosphoribosyl isomerase A: hisA_1 (VT03_04160).
4. 1-(2-Carboxyphenylamino)-1-deoxy-D-ribulose 5-phosphate <=> Indoleglycerol phosphate. 1-(2-Carboxyphenylamino)-1-deoxy-D-ribulose 5-phosphate <=> Indoleglycerol phosphate + CO2 + H2O (R03508, EC 4.1.1.48). Catalysed by indole-3-glycerol phosphate synthase: trpC (VT03_11335).
5. Indoleglycerol phosphate <=> L-Tryptophan. L-Serine + Indoleglycerol phosphate <=> L-Tryptophan + D-Glyceraldehyde 3-phosphate + H2O (R02722, EC 4.2.1.20). Catalysed by tryptophan synthase alpha chain: trpA (VT03_01680); tryptophan synthase beta chain: trpB (VT03_01675).

Phenylalanine biosynthesis, chorismate => phenylpyruvate => phenylalanine (module M00024, partly present)
1. Chorismate <=> Prephenate (R01715, EC 5.4.99.5). Catalysed by chorismate mutase: aroH (VT03_15705); chorismate mutase / prephenate dehydratase: pheA (VT03_15915).
2. Prephenate => Phenylpyruvate. Prephenate <=> Phenylpyruvate + H2O + CO2 (R01373, EC 4.2.1.51). Catalysed by chorismate mutase / prephenate dehydratase: pheA.
3. Phenylpyruvate <=> L-Phenylalanine. L-Phenylalanine + 2-Oxoglutarate <=> Phenylpyruvate + L-Glutamate (R00694, EC 2.6.1.1, 2.6.1.9). Catalysed by aspartate aminotransferase: VT03_01640, patA_1 (VT03_02850); histidinol-phosphate aminotransferase: hisC (VT03_04325).

Tyrosine biosynthesis, chorismate => HPP => tyrosine (module M00025, partly present)
1. Chorismate <=> Prephenate. Reaction R01715 (aroH, pheA), as in step 1 of module M00024.
2. Prephenate <=> 3-(4-Hydroxyphenyl)pyruvate. Prephenate + NAD+ <=> 3-(4-Hydroxyphenyl)pyruvate + CO2 + NADH + H+ (R01728, EC 1.3.1.12). Catalysed by prephenate dehydrogenase: VT03_01690.
3. 3-(4-Hydroxyphenyl)pyruvate <=> L-Tyrosine. L-Tyrosine + 2-Oxoglutarate <=> 3-(4-Hydroxyphenyl)pyruvate + L-Glutamate (R00734, EC 2.6.1.1, 2.6.1.9). Catalysed by aspartate aminotransferase: VT03_01640, patA_1; histidinol-phosphate aminotransferase: hisC.

Further reactions
  L-Arogenate => L-Phenylalanine. L-Arogenate <=> L-Phenylalanine + H2O + CO2 (R00691, EC 4.2.1.51). Catalysed by chorismate mutase / prephenate dehydratase: pheA.
  Indoleglycerol phosphate <=> Indole. Indoleglycerol phosphate <=> Indole + D-Glyceraldehyde 3-phosphate (R02340, EC 4.2.1.20). Catalysed by tryptophan synthase alpha chain: trpA; tryptophan synthase beta chain: trpB.
  Indole => L-Tryptophan. L-Serine + Indole <=> L-Tryptophan + H2O (R00674, EC 4.2.1.20). Catalysed by tryptophan synthase alpha chain: trpA; tryptophan synthase beta chain: trpB.

Modules complete in this genome
  Shikimate pathway, phosphoenolpyruvate + erythrose-4P => chorismate (M00022)
  Tryptophan biosynthesis, chorismate => tryptophan (M00023)
